Gut microbiome atlas model msp_0208: Phosphonate and phosphinate metabolism
Organism: [Ruminococcus] sp. Marseille-P328 & Blautia sp. 2789STDY5608844 & sp. 2789STDY5608844 (metagenomic species pangenome msp_0208)
3 reactions.
The model file names no subsystems; reactions are grouped by the subsystem or pathway that their identifiers have in BiGG, VMH, KEGG or MetaCyc, so a group may be only a fragment of its pathway.

reaction | equation | compartment | EC | gene rule | PMID
CTP:choline-phosphate cytidylyltransferase | CTP + H+ + 2-Trimethylaminoethylphosphonate <-> PPi + CMP-2-trimethylaminoethylphosphonate | cytosol | 2.7.7.15 | - | -
(2-Aminoethyl)phosphonate:pyruvate aminotransferase | Pyruvate + Ciliatine <-> L-Alanine + Phosphonoacetaldehyde | cytosol | 2.6.1.37 | - | -
acetyl-CoA:demethylphosphinothricin N-acetyltransferase | Acetyl-CoA + Demethylphosphinothricin <-> CoA + N-Adpt | cytosol | 2.3.1.-, 2.3.1.183 | - | -